Cardiolipin Biosynthesis CL(16:0/19:0/20:0/25:0) (SMP0281159)

Organism: Mus musculus
Category: Metabolite Pathway / Metabolic

Summary
Cardiolipin (CL) is an important component of the inner mitochondrial membrane where it constitutes about 20% of the total lipid composition. It is essential for the optimal function of numerous enzymes that are involved in mitochondrial energy metabolism (Wikipedia). Cardiolipin biosynthesis occurs mainly in the mitochondria, but there also exists an alternative synthesis route for CDP-diacylglycerol that takes place in the endoplasmic reticulum. This second route may supplement this pathway. All membrane-localized enzymes are coloured dark green in the image. First, dihydroxyacetone phosphate (or glycerone phosphate) from glycolysis is used by the cytosolic enzyme glycerol-3-phosphate dehydrogenase [NAD(+)] to synthesize sn-glycerol 3-phosphate. Second, the mitochondrial outer membrane enzyme glycerol-3-phosphate acyltransferase esterifies an acyl-group to the sn-1 position of sn-glycerol 3-phosphate to form 1-acyl-sn-glycerol 3-phosphate (lysophosphatidic acid or LPA). Third, the enzyme 1-acyl-sn-glycerol-3-phosphate acyltransferase converts LPA into phosphatidic acid (PA or 1,2-diacyl-sn-glycerol 3-phosphate) by esterifying an acyl-group to the sn-2 position of the glycerol backbone. PA is then transferred to the inner mitochondrial membrane to continue cardiolipin synthesis. Fourth, magnesium-dependent phosphatidate cytidylyltransferase catalyzes the conversion of PA into CDP-diacylglycerol. Fifth, CDP-diacylglycerol--glycerol-3-phosphate 3-phosphatidyltransferase synthesizes phosphatidylglycerophosphate (PGP). Sixth, phosphatidylglycerophosphatase and protein-tyrosine phosphatase dephosphorylates PGP to form phosphatidylglycerol (PG). Last, cardiolipin synthase catalyzes the synthesis of cardiolipin by transferring a phosphatidyl group from a second CDP-diacylglycerol to PG. It requires a divalent metal cation cofactor.

Reactions among these elements
1. Dihydroxyacetone phosphate + NADH => Glycerol 3-phosphate + NAD; catalysed by Glycerol-3-phosphate dehydrogenase [NAD(+)], cytoplasmic (Gpd1)

Proteins
Glycerol-3-phosphate dehydrogenase [NAD(+)], cytoplasmic (Gpd1, P13707); Glycerol-3-phosphate dehydrogenase [NAD(+)], cytoplasmic (Gpd1, Q5DTS5); 1-Acyl-sn-glycerol-3-phosphate acyltransferase epsilon (Agpat5, Q9D1E8); 1-acyl-sn-glycerol-3-phosphate acyltransferase epsilon (Agpat5, Q8CGN6); Phosphatidate cytidylyltransferase 2 (Cds2, Q99L43); Phosphatidate cytidylyltransferase 2 (Cds2, Q6NSU1); CDP-diacylglycerol--glycerol-3-phosphate 3-phosphatidyltransferase, mitochondrial (Pgs1, Q8BHF7); CDP-diacylglycerol--glycerol-3-phosphate 3-phosphatidyltransferase, mitochondrial (Pgs1, Q8R4R7); Phosphatidylglycerophosphatase and protein-tyrosine phosphatase 1 (Ptpmt1, Q66GT5); Phosphatidylglycerophosphatase and protein-tyrosine phosphatase 1 (Ptpmt1, Q9D622); Glycerol-3-phosphate acyltransferase; Cardiolipin synthase

Genes in the diagram
Gpam, Crls1

Metabolites
CDP-DG(20:0/25:0); Coenzyme A; Cytidine monophosphate; Cytidine triphosphate; Dihydroxyacetone phosphate; Glycerol 3-phosphate; Hydrogen Ion; LysoPA(16:0/0:0); NAD; NADH; Nonadecanoyl-CoA; PG(16:0/16:0); PGP(16:0/19:0); Phosphate; Pyrophosphate; Water

References
PMID 3027100, PMID 3755721, PMID 3015943, PMID 1721057, PMID 16682971, PMID 16141072